Ascorbate and aldarate metabolism - Arthrobacter sp. 7749
KEGG pathway artq00053
Organism: Arthrobacter sp. 7749 (Prokaryotes > Bacteria > Actinomycetota > Arthrobacter)
The steps and any description are KEGG's general ones. This genome's genes are matched to them by orthology.
Class: Metabolism > Carbohydrate metabolism

## Reactions
UDP-glucose => UDP-glucuronate. UDP-glucose + H2O + 2 NAD+ <=> UDP-glucuronate + 2 NADH + 2 H+ (R00286, EC 1.1.1.22). Catalysed by UDPglucose 6-dehydrogenase: CGQ24_06775.
D-Glucuronolactone <=> D-Glucarate. D-Glucuronolactone + NAD+ + 2 H2O <=> D-Glucarate + NADH + H+ (R02957, EC 1.2.1.3). Catalysed by aldehyde dehydrogenase (NAD+): CGQ24_00185, CGQ24_02300, CGQ24_09900.
D-Glucarate <=> 5-Dehydro-4-deoxy-D-glucarate. D-Glucarate <=> 5-Dehydro-4-deoxy-D-glucarate + H2O (R02752, EC 4.2.1.40). Catalysed by glucarate dehydratase: CGQ24_02375, gudD (CGQ24_02475).
5-Dehydro-4-deoxy-D-glucarate <=> 2,5-Dioxopentanoate. 5-Dehydro-4-deoxy-D-glucarate <=> 2,5-Dioxopentanoate + H2O + CO2 (R02279, EC 4.2.1.41). Catalysed by 5-dehydro-4-deoxyglucarate dehydratase: kdgD (CGQ24_02485).
2,5-Dioxopentanoate <=> 2-Oxoglutarate. 2,5-Dioxopentanoate + NADP+ + H2O <=> 2-Oxoglutarate + NADPH + H+ (R00264, EC 1.2.1.26, 1.2.1.3). Catalysed by aldehyde dehydrogenase (NAD+): CGQ24_00185, CGQ24_02300, CGQ24_09900; 2,5-dioxopentanoate dehydrogenase: CGQ24_02480.
D-Glucarate <=> 2-Dehydro-3-deoxy-D-glucarate. D-Glucarate <=> 2-Dehydro-3-deoxy-D-glucarate + H2O (R08056, EC 4.2.1.40). Catalysed by glucarate dehydratase: CGQ24_02375, gudD.
D-Galactarate <=> 5-Dehydro-4-deoxy-D-glucarate. D-Galactarate <=> 5-Dehydro-4-deoxy-D-glucarate + H2O (R05608, EC 4.2.1.42). Catalysed by L-talarate/galactarate dehydratase: CGQ24_02580.
